The Consensus Genome-Scale Metabolic Model of Yeast (ankueken/concordant_complexes): Biosynthesis of amino acids
Organism: Saccharomyces cerevisiae S288C
136 reactions and 121 genes.

reaction | equation | compartment | EC | gene rule | PMID
r_0020: 2-deoxy-D-arabino-heptulosonate 7-phosphate synthetase | D-erythrose 4-phosphate + H2O + phosphoenolpyruvate => 7-phospho-2-dehydro-3-deoxy-D-arabino-heptonic acid + phosphate | mitochondrion | - | ARO3 or ARO4 | -
r_0028: 2-methylcitrate synthase | H2O + oxaloacetate + propionyl-CoA => 2-methylcitrate + CoA + H+ | mitochondrion | - | CIT3 | -
r_0030: 2-oxo-4-methyl-3-carboxypentanoate decarboxylation | (2S)-2-isopropyl-3-oxosuccinate + H+ => 4-methyl-2-oxopentanoate + CO2 | mitochondrion | - | BAT1 | -
r_0700: leucine transaminase | 2-oxoglutarate + L-leucine <=> 4-methyl-2-oxopentanoate + L-glutamate | mitochondrion | - | BAT1 | -
r_0118: acteylornithine transaminase | 2-acetamido-5-oxopentanoate + L-glutamate => 2-oxoglutarate + N(2)-acetyl-L-ornithine | mitochondrion | - | ARG8 | -
r_0664: isoleucine transaminase | 2-oxoglutarate + L-isoleucine <=> (S)-3-methyl-2-oxopentanoate + L-glutamate | mitochondrion | - | BAT1 | -
r_0217: aspartate transaminase | L-glutamate + oxaloacetate => 2-oxoglutarate + L-aspartate | mitochondrion | - | AAT1 | -
r_0674: L-alanine transaminase | 2-oxoglutarate + L-alanine <=> L-glutamate + pyruvate | mitochondrion | - | ALT1 | -
r_0761: N-acteylglutamate synthase | acetyl-CoA + L-glutamate <=> CoA + H+ + N-acetyl-L-glutamate | mitochondrion | - | ARG2 or ARG7 | -
r_0115: acetylglutamate kinase | ATP + N-acetyl-L-glutamate => ADP + N-acetyl-L-gamma-glutamyl phosphate | mitochondrion | - | ARG56 | -
r_0759: N-acetyl-g-glutamyl-phosphate reductase | H+ + N-acetyl-L-gamma-glutamyl phosphate + NADPH => 2-acetamido-5-oxopentanoate + NADP(+) + phosphate | mitochondrion | - | ARG56 | -
r_2131: isocitrate dehydrogenase | isocitrate + NADP(+) => 2-oxoglutarate + CO2 + NADPH | mitochondrion | - | IDP1 | -
r_0682: L-erythro-4-hydroxyglutamate:2-oxoglutarate aminotransferase | 2-oxoglutarate + erythro-4-hydroxy-L-glutamic acid => 4-hydroxy-2-oxoglutarate + L-glutamate | mitochondrion | - | AAT1 | -
r_0818: ornithine transacetylase | L-glutamate + N(2)-acetyl-L-ornithine => N-acetyl-L-glutamate + ornithine | mitochondrion | - | ARG7 | -
r_1088: valine transaminase, mitochondiral | 2-oxoglutarate + L-valine <=> 3-methyl-2-oxobutanoate + L-glutamate | mitochondrion | - | BAT1 | -
r_0025: 2-isopropylmalate synthase | 3-methyl-2-oxobutanoate + acetyl-CoA + H2O => 2-isopropylmalate + CoA + H+ | mitochondrion | - | LEU4 | -
r_1838: homocitrate synthase | 2-oxoglutarate + acetyl-CoA + H2O => CoA + H+ + homocitrate | mitochondrion | - | LYS21 or LYS20 | -
r_0027: 2-methylcitrate dehydratase | homocitrate <=> but-1-ene-1,2,4-tricarboxylic acid + H2O | mitochondrion | - | LYS4 | -
r_0542: homoacontinate hydratase | but-1-ene-1,2,4-tricarboxylic acid + H2O <=> homoisocitrate | mitochondrion | - | ACO2 or LYS4 | -
r_0545: homoisocitrate dehydrogenase | homoisocitrate + NAD => 2-oxoadipic acid + CO2 + NADH | mitochondrion | - | LYS12 | -
r_0016: 2-aceto-2-hydroxybutanoate synthase | 2-oxobutanoate + H+ + pyruvate => (S)-2-acetyl-2-hydroxybutanoate + CO2 | mitochondrion | - | (ILV6 and ILV2) or ILV2 | -
r_0669: ketol-acid reductoisomerase (2-aceto-2-hydroxybutanoate) | (S)-2-acetyl-2-hydroxybutanoate + H+ + NADPH => (2R,3R)-2,3-dihydroxy-3-methylpentanoate + NADP(+) | mitochondrion | - | ILV5 | -
r_0353: dihydroxy-acid dehydratase (2,3-dihydroxy-3-methylpentanoate) | (2R,3R)-2,3-dihydroxy-3-methylpentanoate => (S)-3-methyl-2-oxopentanoate + H2O | mitochondrion | - | ILV3 | -
r_0097: acetolactate synthase | H+ + 2 pyruvate => 2-acetyllactic acid + CO2 | mitochondrion | - | (ILV6 and ILV2) or ILV2 | -
r_0096: acetohydroxy acid isomeroreductase | 2-acetyllactic acid + H+ + NADPH => (R)-2,3-dihydroxy-3-methylbutanoate + NADP(+) | mitochondrion | - | ILV5 | -
r_0352: dihydroxy-acid dehydratase (2,3-dihydroxy-3-methylbutanoate) | (R)-2,3-dihydroxy-3-methylbutanoate => 3-methyl-2-oxobutanoate + H2O | mitochondrion | - | ILV3 | -
r_0060: 3-isopropylmalate dehydratase | (2R,3S)-3-isopropylmalate <=> 2-isopropylmaleic acid + H2O | cytoplasm | - | LEU1 | -
r_0023: 2-isopropylmalate hydratase | 2-isopropylmaleic acid + H2O <=> 2-isopropylmalate | cytoplasm | - | LEU1 | -
r_0061: 3-isopropylmalate dehydrogenase | (2R,3S)-3-isopropylmalate + NAD => (2S)-2-isopropyl-3-oxosuccinate + H+ + NADH | cytoplasm | - | LEU2 | -
r_0029: 2-oxo-4-methyl-3-carboxypentanoate decarboxylation | (2S)-2-isopropyl-3-oxosuccinate + H+ => 4-methyl-2-oxopentanoate + CO2 | cytoplasm | - | BAT2 | -
r_0699: leucine transaminase | 2-oxoglutarate + L-leucine <=> 4-methyl-2-oxopentanoate + L-glutamate | cytoplasm | - | BAT2 | -
r_0018: 2-aminoadipate transaminase | 2-oxoadipic acid + L-glutamate <=> 2-oxoglutarate + L-2-aminoadipate | cytoplasm | - | YER152C or ARO8 or BNA3 | -
r_0216: aspartate transaminase | 2-oxoglutarate + L-aspartate <=> L-glutamate + oxaloacetate | cytoplasm | - | AAT2 | -
r_0468: glutamate 5-kinase | ATP + L-glutamate => ADP + L-gamma-glutamyl phosphate | cytoplasm | - | PRO1 | -
r_0473: glutamate-5-semialdehyde dehydrogenase | H+ + L-gamma-glutamyl phosphate + NADPH => L-glutamic 5-semialdehyde + NADP(+) + phosphate | cytoplasm | - | PRO2 | -
r_0659: isocitrate dehydrogenase (NADP) | isocitrate + NADP(+) <=> 2-oxoglutarate + CO2 + NADPH | cytoplasm | - | IDP2 | -
r_0472: glutamate synthase (NADH2) | 2-oxoglutarate + H+ + L-glutamine + NADH => 2 L-glutamate + NAD | cytoplasm | - | GLT1 | -
r_0476: glutamine synthetase | ammonium + ATP + L-glutamate => ADP + H+ + L-glutamine + phosphate | cytoplasm | - | GLN1 | -
r_0203: anthranilate synthase | chorismate + L-glutamine => anthranilate + H+ + L-glutamate + pyruvate | cytoplasm | - | TRP2 and TRP3 | -
r_0202: anthranilate phosphoribosyltransferase | anthranilate + PRPP => diphosphate + N-(5-phospho-beta-D-ribosyl)anthranilate | cytoplasm | - | TRP4 | -
r_0913: phosphoribosylanthranilate isomerase | N-(5-phospho-beta-D-ribosyl)anthranilate => 1-(2-carboxyphenylamino)-1-deoxy-D-ribulose 5-phosphate | cytoplasm | - | TRP1 | -
r_0566: indole-3-glycerol-phosphate synthase | 1-(2-carboxyphenylamino)-1-deoxy-D-ribulose 5-phosphate + H+ => 1-C-(indol-3-yl)glycerol 3-phosphate + CO2 + H2O | cytoplasm | - | TRP3 | -
r_1055: tryptophan synthase (indoleglycerol phosphate) | 1-C-(indol-3-yl)glycerol 3-phosphate + L-serine => glyceraldehyde 3-phosphate + H2O + L-tryptophan | cytoplasm | - | TRP5 | -
r_0450: fructose-bisphosphate aldolase | D-fructose 1,6-bisphosphate <=> dihydroxyacetone phosphate + glyceraldehyde 3-phosphate | cytoplasm | - | FBA1 | -
r_0322: D-fructose 1-phosphate D-glyceraldehyde-3-phosphate-lyase | D-fructose 1-phosphate <=> D-glyceraldehyde + dihydroxyacetone phosphate | cytoplasm | - | FBA1 | -
r_0990: sedoheptulose 1,7-bisphosphate D-glyceraldehyde-3-phosphate-lyase | sedoheptulose 1,7-bisphosphate <=> D-erythrose 4-phosphate + dihydroxyacetone phosphate | cytoplasm | - | FBA1 | -
r_0042: 3-deoxy-D-arabino-heptulosonate 7-phosphate synthetase | D-erythrose 4-phosphate + H2O + phosphoenolpyruvate => 7-phospho-2-dehydro-3-deoxy-D-arabino-heptonic acid + phosphate | cytoplasm | - | ARO4 or ARO3 | -
r_0040: 3-dehydroquinate synthase | 7-phospho-2-dehydro-3-deoxy-D-arabino-heptonic acid => 3-dehydroquinate + phosphate | cytoplasm | - | ARO1 | -
r_0039: 3-dehydroquinate dehydratase | 3-dehydroquinate => 3-dehydroshikimate + H2O | cytoplasm | - | ARO1 | -
r_0996: shikimate dehydrogenase | 3-dehydroshikimate + H+ + NADPH => NADP(+) + shikimate | cytoplasm | - | ARO1 | -
r_0997: shikimate kinase | ATP + shikimate => 3-phosphoshikimic acid + ADP + H+ | cytoplasm | - | ARO1 | -
r_0065: 3-phosphoshikimate 1-carboxyvinyltransferase | 3-phosphoshikimic acid + phosphoenolpyruvate => 5-O-(1-carboxyvinyl)-3-phosphoshikimic acid + phosphate | cytoplasm | - | ARO1 | -
r_0279: chorismate synthase | 5-O-(1-carboxyvinyl)-3-phosphoshikimic acid => chorismate + phosphate | cytoplasm | - | ARO2 | -
r_0278: chorismate mutase | chorismate => prephenate | cytoplasm | - | ARO7 | -
r_0938: prephenate dehydratase | H+ + prephenate => CO2 + H2O + keto-phenylpyruvate | cytoplasm | - | PHA2 | -
r_0851: phenylalanine transaminase | 2-oxoglutarate + L-phenylalanine <=> keto-phenylpyruvate + L-glutamate | cytoplasm | - | ARO8 | -
r_0538: histidinol-phosphate transaminase | 3-(imidazol-4-yl)-2-oxopropyl dihydrogen phosphate + L-glutamate => 2-oxoglutarate + L-histidinol phosphate | cytoplasm | - | HIS5 | -
r_0663: isoleucine transaminase | 2-oxoglutarate + L-isoleucine <=> (S)-3-methyl-2-oxopentanoate + L-glutamate | cytoplasm | - | BAT2 | -
r_0918: phosphoserine transaminase | 3-phospho-hydroxypyruvate + L-glutamate => 2-oxoglutarate + 3-phospho-serine | cytoplasm | - | SER1 | -
r_0681: L-erythro-4-hydroxyglutamate:2-oxoglutarate aminotransferase | 2-oxoglutarate + erythro-4-hydroxy-L-glutamic acid => 4-hydroxy-2-oxoglutarate + L-glutamate | cytoplasm | - | AAT2 | -
r_0989: saccharopine dehydrogenase (NADP, L-glutamate forming) | H+ + L-allysine + L-glutamate + NADPH => H2O + L-saccharopine + NADP(+) | cytoplasm | - | LYS9 | -
r_0988: saccharopine dehydrogenase (NAD, L-lysine forming) | H2O + L-saccharopine + NAD => 2-oxoglutarate + H+ + L-lysine + NADH | cytoplasm | - | LYS1 | -
r_1056: tryptophan transaminase | 2-oxoglutarate + L-tryptophan => indole-3-pyruvate + L-glutamate | cytoplasm | - | ARO8 | -
r_1063: tyrosine transaminase | 3-(4-hydroxyphenyl)pyruvate + L-glutamate <=> 2-oxoglutarate + L-tyrosine | cytoplasm | - | ARO8 | -
r_1087: valine transaminase | 2-oxoglutarate + L-valine <=> 3-methyl-2-oxobutanoate + L-glutamate | cytoplasm | - | BAT2 | -
r_0024: 2-isopropylmalate synthase | 3-methyl-2-oxobutanoate + acetyl-CoA + H2O => 2-isopropylmalate + CoA + H+ | cytoplasm | - | LEU4 or LEU9 | -
r_0917: phosphoserine phosphatase (L-serine) | 3-phospho-serine + H2O => L-serine + phosphate | cytoplasm | - | SER2 | -
r_0309: cystathionine beta-synthase | L-homocysteine + L-serine => H2O + L-cystathionine | cytoplasm | - | CYS4 | -
r_0308: cystathionine b-lyase | H2O + L-cystathionine => ammonium + L-homocysteine + pyruvate | cytoplasm | - | IRC7 or STR3 | -
r_0085: 5-methyltetrahydropteroyltriglutamate-homocysteine S-methyltransferase | 5-methyltetrahydropteroyltri-L-glutamic acid + L-homocysteine => L-methionine + tetrahydropteroyltri-L-glutamic acid | cytoplasm | - | MET6 | -
r_0726: methionine adenosyltransferase | ATP + H2O + L-methionine => diphosphate + phosphate + S-adenosyl-L-methionine | cytoplasm | - | SAM2 or SAM1 | -
r_0727: methionine synthase | 5-methyltetrahydrofolate + L-homocysteine => L-methionine + THF | cytoplasm | - | MET6 | -
r_0502: glycine hydroxymethyltransferase | L-serine + THF <=> 5,10-methylenetetrahydrofolate + H2O + L-glycine | cytoplasm | - | SHM2 | -
r_0958: pyruvate carboxylase | ATP + bicarbonate + pyruvate => ADP + H+ + oxaloacetate + phosphate | cytoplasm | - | PYC2 or PYC1 | -
r_0310: cystathionine g-lyase | H2O + L-cystathionine => 2-oxobutanoate + ammonium + L-cysteine | cytoplasm | - | CYS3 | -
r_0311: cystathionine gamma-synthase | L-cysteine + O-acetyl-L-homoserine => acetate + H+ + L-cystathionine | cytoplasm | - | STR2 | -
r_0815: O-succinylhomoserine lyase (L-cysteine) | L-cysteine + O-succinyl-L-homoserine <=> H+ + L-cystathionine + succinate | cytoplasm | - | HSU1 or YML082W or CYS3 | -
r_0689: L-serine deaminase | L-serine => ammonium + pyruvate | cytoplasm | - | CHA1 | -
r_0537: histidinol-phosphatase | H2O + L-histidinol phosphate => L-histidinol + phosphate | cytoplasm | - | HIS2 | -
r_0536: histidinol dehydrogenase | H2O + L-histidinol + 2 NAD => 3 H+ + L-histidine + 2 NADH | cytoplasm | - | HIS4 | -
r_1048: transaldolase | glyceraldehyde 3-phosphate + sedoheptulose 7-phosphate <=> D-erythrose 4-phosphate + D-fructose 6-phosphate | cytoplasm | - | NQM1 or TAL1 | -
r_1050: transketolase 2 | D-erythrose 4-phosphate + D-xylulose 5-phosphate <=> D-fructose 6-phosphate + glyceraldehyde 3-phosphate | cytoplasm | - | TKL2 or TKL1 | -
r_0886: phosphofructokinase | ATP + D-fructose 6-phosphate => ADP + D-fructose 1,6-bisphosphate + H+ | cytoplasm | - | PFK2 or (PFK1 and PFK2) | -
r_0486: glyceraldehyde-3-phosphate dehydrogenase | glyceraldehyde 3-phosphate + NAD + phosphate <=> 1,3-bisphospho-D-glycerate + H+ + NADH | cytoplasm | - | TDH3 or TDH1 or TDH2 | -
r_0356: diphosphoglyceromutase | 1,3-bisphospho-D-glycerate <=> 2,3-bisphospho-D-glyceric acid + H+ | cytoplasm | - | GPM1 | -
r_0892: phosphoglycerate kinase | 1,3-bisphospho-D-glycerate + ADP <=> 3-phosphonato-D-glycerate(3-) + ATP | cytoplasm | - | PGK1 | -
r_0891: phosphoglycerate dehydrogenase | 3-phosphonato-D-glycerate(3-) + NAD => 3-phospho-hydroxypyruvate + H+ + NADH | cytoplasm | - | SER3 or SER33 | -
r_0893: phosphoglycerate mutase | 3-phosphonato-D-glycerate(3-) <=> 2-phospho-D-glyceric acid | cytoplasm | - | YOR283W or GPM1 | -
r_0366: enolase | 2-phospho-D-glyceric acid <=> H2O + phosphoenolpyruvate | cytoplasm | - | ERR2 or ENO1 or ENO2 or ERR3 or ERR1 | -
r_0962: pyruvate kinase | ADP + H+ + phosphoenolpyruvate => ATP + pyruvate | cytoplasm | - | CDC19 or PYK2 | -
r_1049: transketolase 1 | D-xylulose 5-phosphate + ribose-5-phosphate <=> glyceraldehyde 3-phosphate + sedoheptulose 7-phosphate | cytoplasm | - | TKL2 or TKL1 | -
r_1054: triose-phosphate isomerase | dihydroxyacetone phosphate <=> glyceraldehyde 3-phosphate | cytoplasm | - | TPI1 | -
r_0887: phosphofructokinase (s7p) | ATP + sedoheptulose 7-phosphate => ADP + H+ + sedoheptulose 1,7-bisphosphate | cytoplasm | - | PFK2 or (PFK1 and PFK2) | -
r_2126: sedoheptulose bisphosphatase | H2O + sedoheptulose 1,7-bisphosphate => phosphate + sedoheptulose 7-phosphate | cytoplasm | - | SHB17 | -
r_0563: Imidazole-glycerol-3-phosphate synthase | 5-[(5-phospho-1-deoxy-D-ribulos-1-ylamino)methylideneamino]-1-(5-phospho-D-ribosyl)imidazole-4-carboxamide + L-glutamine => AICAR + D-erythro-1-(imidazol-4-yl)glycerol 3-phosphate + H+ + L-glutamate | cytoplasm | - | HIS7 | -
r_0564: imidazoleglycerol-phosphate dehydratase | D-erythro-1-(imidazol-4-yl)glycerol 3-phosphate => 3-(imidazol-4-yl)-2-oxopropyl dihydrogen phosphate + H2O | cytoplasm | - | HIS3 | -
r_0678: L-aminoadipate-semialdehyde dehydrogenase (NADPH) | ATP + H+ + L-2-aminoadipate + NADPH => AMP + diphosphate + L-allysine + NADP(+) | cytoplasm | - | LYS2 and LYS5 | -
r_0069: 4-hydroxy-L-threonine synthase | 4-(phosphonooxy)-L-threonine + H2O => 4-hydroxy-L-threonine + phosphate | cytoplasm | - | THR4 | -
r_0215: aspartate kinase | ATP + L-aspartate => 4-phospho-L-aspartate + ADP | cytoplasm | - | HOM3 | -
r_0219: aspartate-semialdehyde dehydrogenase | 4-phospho-L-aspartate + H+ + NADPH => L-aspartate 4-semialdehyde + NADP(+) + phosphate | cytoplasm | - | HOM2 | -
r_0546: homoserine dehydrogenase (NADH) | H+ + L-aspartate 4-semialdehyde + NADH => L-homoserine + NAD | cytoplasm | - | HOM6 | -
r_0548: homoserine kinase | ATP + L-homoserine => ADP + H+ + O-phospho-L-homoserine | cytoplasm | - | THR1 | -
r_1041: threonine synthase | H2O + O-phospho-L-homoserine => L-threonine + phosphate | cytoplasm | - | THR4 | -
r_0692: L-threonine deaminase | L-threonine => 2-oxobutanoate + ammonium | cytoplasm | - | CHA1 | -
r_1040: threonine aldolase | L-threonine => acetaldehyde + L-glycine | cytoplasm | - | GLY1 | -
r_0547: homoserine dehydrogenase (NADP) | H+ + L-aspartate 4-semialdehyde + NADPH => L-homoserine + NADP(+) | cytoplasm | - | HOM6 | -
r_0300: citrate synthase | acetyl-CoA + H2O + oxaloacetate => citrate + CoA + H+ | mitochondrion | - | CIT1 or CIT3 | -
r_0302: citrate to cis-aconitate(3-) | citrate <=> cis-aconitate + H2O | mitochondrion | - | ACO1 | -
r_0280: cis-aconitate(3-) to isocitrate | cis-aconitate + H2O <=> isocitrate | mitochondrion | - | ACO1 | -
r_0658: isocitrate dehydrogenase (NAD+) | isocitrate + NAD => 2-oxoglutarate + CO2 + NADH | mitochondrion | - | IDH1 and IDH2 | -
r_0303: citrate to cis-aconitate(3-), cytoplasmic | citrate <=> cis-aconitate + H2O | cytoplasm | - | ACO1 | -
r_2305: cis-aconitate(3-) to isocitrate | cis-aconitate + H2O <=> isocitrate | cytoplasm | - | ACO1 | -
r_0312: cysteine synthase | hydrogen sulfide + O-acetyl-L-serine => acetate + L-cysteine | cytoplasm | - | MET17 | -
r_0503: glycine hydroxymethyltransferase | L-serine + THF <=> 5,10-methylenetetrahydrofolate + H2O + L-glycine | mitochondrion | - | SHM1 | -
r_0543: homocitrate synthase | 2-oxoglutarate + acetyl-CoA + H2O => CoA + H+ + homocitrate | nucleus | - | LYS21 or LYS20 | -
r_0661: isocitrate dehydrogenase (NADP+), peroxisomal | isocitrate + NADP(+) => 2-oxoglutarate + CO2 + NADPH | peroxisome | - | IDP3 | -
r_0218: aspartate transaminase | 2-oxoglutarate + L-aspartate <=> L-glutamate + oxaloacetate | peroxisome | - | AAT2 | -
r_1065: tyrosine transaminase | 3-(4-hydroxyphenyl)pyruvate + L-glutamate => 2-oxoglutarate + L-tyrosine | peroxisome | - | AAT2 | -
r_0683: L-erythro-4-hydroxyglutamate:2-oxoglutarate aminotransferase | 2-oxoglutarate + erythro-4-hydroxy-L-glutamic acid => 4-hydroxy-2-oxoglutarate + L-glutamate | peroxisome | - | AAT2 | -
r_0301: citrate synthase, peroxisomal | acetyl-CoA + H2O + oxaloacetate => citrate + CoA + H+ | peroxisome | - | CIT2 | -
r_0675: L-allo-threonine aldolase | L-allothreonine => acetaldehyde + L-glycine | cytoplasm | - | GLY1 | -
r_0693: L-threonine deaminase | L-threonine => 2-oxobutanoate + ammonium | mitochondrion | - | ILV1 | -
r_0812: O-acetylhomoserine (thiol)-lyase | methanethiol + O-acetyl-L-homoserine => acetate + H+ + L-methionine | cytoplasm | - | MET17 | -
r_0813: O-acetylhomoserine (thiol)-lyase | hydrogen sulfide + O-acetyl-L-homoserine => acetate + L-homocysteine | cytoplasm | - | MET17 | -
r_0957: pyrroline-5-carboxylate reductase | 1-pyrroline-5-carboxylate + 2 H+ + NADPH => L-proline + NADP(+) | cytoplasm | - | PRO3 | -
r_0982: ribose-5-phosphate isomerase | D-ribulose 5-phosphate <=> ribose-5-phosphate | cytoplasm | - | RKI1 | -
r_0916: phosphoribosylpyrophosphate synthetase | ATP + ribose-5-phosphate => AMP + H+ + PRPP | cytoplasm | - | (PRS1 and PRS2) or (PRS1 and PRS3) or (PRS1 and PRS4) or (PRS2 and PRS5) or (PRS4 and PRS5) | -
r_0225: ATP phosphoribosyltransferase | ATP + PRPP => 5-phosphoribosyl-ATP + diphosphate | cytoplasm | - | HIS1 | -
r_0910: phosphoribosyl-ATP pyrophosphatase | 5-phosphoribosyl-ATP + H2O => 1-(5-phosphoribosyl)-5'-AMP + diphosphate + H+ | cytoplasm | - | HIS4 | -
r_0909: phosphoribosyl-AMP cyclohydrolase | 1-(5-phosphoribosyl)-5'-AMP + H2O => 1-(5-phospho-D-ribosyl)-5-[(5-phospho-D-ribosylamino)methylideneamino]imidazole-4-carboxamide | cytoplasm | - | HIS4 | -
r_0007: 1-(5-phosphoribosyl)-5-[(5-phosphoribosylamino)methylideneamino)imidazole-4-carboxamide isomerase | 1-(5-phospho-D-ribosyl)-5-[(5-phospho-D-ribosylamino)methylideneamino]imidazole-4-carboxamide => 5-[(5-phospho-1-deoxy-D-ribulos-1-ylamino)methylideneamino]-1-(5-phospho-D-ribosyl)imidazole-4-carboxamide | cytoplasm | - | HIS6 | -
r_0984: ribulose 5-phosphate 3-epimerase | D-ribulose 5-phosphate <=> D-xylulose 5-phosphate | cytoplasm | - | RPE1 | -
r_0206: arginase | H2O + L-arginine => ornithine + urea | cytoplasm | - | CAR1 | -
r_0816: ornithine carbamoyltransferase | carbamoyl phosphate + ornithine => H+ + L-citrulline + phosphate | cytoplasm | - | ARG3 | -
r_0208: argininosuccinate synthase | ATP + L-aspartate + L-citrulline <=> (N(omega)-L-arginino)succinic acid + AMP + diphosphate + H+ | cytoplasm | - | ARG1 | -
r_0207: argininosuccinate lyase | (N(omega)-L-arginino)succinic acid <=> fumarate + L-arginine | cytoplasm | - | ARG4 | -